One subsystem of AGORA 1.03 Bacillus thuringiensis serovar thuringiensis str. T01001, a genome-scale metabolic model of Bacillus thuringiensis serovar thuringiensis str. T01001: 4 reactions and 4 genes.

1. Dimethylallyltranstransferase, EC 2.5.1.1
   Dimethylallyl diphosphate + Isopentenyl diphosphate => Geranyl diphosphate + Diphosphate  (cytosol)
   Genes: g.2101.peg.5179 and unknown genes

2. Geranyltranstransferase, EC 2.5.1.10
   Geranyl diphosphate + Isopentenyl diphosphate => Farnesyl diphosphate + Diphosphate  (cytosol)
   Genes: (g.2101.peg.5179 and unknown genes or g.2101.peg.5179

3. Farnesyltranstransferase, EC 2.5.1.29
   Farnesyl diphosphate + Isopentenyl diphosphate => 2-trans,6-trans,10-trans-geranylgeranyl diphosphate(3-) + Diphosphate  (cytosol)
   Genes: g.2101.peg.2709 or g.2101.peg.2487

4. Farnesyltranstransferase (Trans, Trans, Cis-Geranylgeranyl Diphosphate-Generating), EC 2.5.1.-
   Farnesyl diphosphate + Isopentenyl diphosphate => Diphosphate + trans,trans,cis-Geranylgeranyl diphosphate  (cytosol)
   Genes: g.2101.peg.4269

Genes: g.2101.peg.5179, g.2101.peg.2709, g.2101.peg.2487, g.2101.peg.4269

Subsystem: Cholesterol metabolism